Model Exported from COBRA Toolbox (Ampholyt/ppa-yli-comparison): Polyphosphate Metabolism
Organism: an organism or community that the file does not name
3 reactions.

reaction | equation | compartment | EC | gene rule | PMID
ATP:oligophosphate phosphotransferase | H2O + 5 ATP <=> oligophosphate (5-P) + H+ + 5 ADP | vacuole | - | - | -
Endopolyhosphatase | 20 oligophosphate (5-P) + 20 H+ <=> polyphosphate (100-P) + 20 H2O | vacuole | - | - | -
Exopolyphosphatase | oligophosphate (5-P) + 4 H2O <=> 5 Phosphate + 4 H+ | vacuole | - | - | -